AGORA2 Escherichia coli KTE49: Inositol phosphate metabolism
Organism: Escherichia coli KTE49
11 reactions and 10 genes.

- H2O + 1-phosphatidyl-1D-myo-inositol 3,4-bisphosphate(5-) -> 1-phosphatidyl-1D-myo-inositol 3-phosphate(3-) + phosphate in the cytosol. 1-Phosphatidyl-1D-Myo-Inositol-3, 4-Bisphosphate 4-Phosphohydrolase (EC 3.1.3.66), encoded by A1S7_RS22275. Rhea 17196; KEGG R07299.
- ATP + 1D-myo-inositol 1,4,5-trisphosphate(6-) -> ADP + H+ + 1D-myo-inositol 1,3,4,5-tetrakisphosphate(8-) in the cytosol. Inositol-1, 4, 5-Trisphosphate 3-Kinase, encoded by WP_000570547.1 or A1S7_RS16355. MetaNetX MNXR101564.
- H2O + 1D-myo-inositol 1,3,4,5-tetrakisphosphate(8-) -> 1D-myo-inositol 1,3,4-trisphosphate(6-) + phosphate in the cytosol. Inositol-1, 3, 4, 5-Trisphosphate 5-Phosphatase, encoded by WP_000589423.1. MetaNetX MNXR100889.
- H2O + 1D-myo-inositol 1,4,5-trisphosphate(6-) -> (1R,2R,3R,4R,5R,6S)-2,3,5,6-tetrahydroxy-4-(phosphonatooxy)cyclohexyl phosphate + phosphate in the cytosol. Inositol-1, 4, 5-Trisphosphate 5-Phosphatase, encoded by WP_000589423.1. MetaNetX MNXR101565.
- H2O + 1D-myo-inositol 1-phosphate(2-) -> myo-inositol + phosphate in the cytosol. Myo-Inositol 1-Phosphatase (EC 3.1.3.25), encoded by A1S7_RS07865. Rhea 27673; KEGG R01185; MetaNetX MNXR101570.
- H2O + 1D-myo-Inositol 3,4-bisphosphate -> 1D-myo-inositol 3-phosphate(2-) + phosphate in the cytosol. Inositol-3, 4-Bisphosphate 4-Phosphatase (EC 3.1.3.66), encoded by A1S7_RS22275. MetaNetX MNXR100776.
- H2O + 1D-myo-inositol 3-phosphate(2-) -> myo-inositol + phosphate in the cytosol. Myo-Inositol 3-Phosphatase (EC 3.1.3.25), encoded by A1S7_RS07865. Rhea 30742; KEGG R01187; MetaNetX MNXR101574.
- H2O + 1D-myo-inositol 4-phosphate(2-) -> myo-inositol + phosphate in the cytosol. Myo-Inositol 4-Phosphatase (EC 3.1.3.25), encoded by A1S7_RS07865. Rhea 30738; KEGG R01186; MetaNetX MNXR101579.
- H2O + myo-inositol hexakisphosphate(12-) <-> myo-inositol 1,3,4,5,6-pentakisphosphate(10-) + phosphate in the cytosol. myo-Inositol-hexakisphosphate 6-phosphohydrolase, encoded by A1S7_RS21275 or WP_001132966.1.
- H2O + 1-phosphatidyl-1D-myo-inositol 3,4,5-trisphosphate(7-) <-> phosphatidylinositol 4,5-bisphosphate + phosphate in the cytosol. Phosphatidylinositol-3,4,5-trisphosphate 3-phosphohydrolase, encoded by WP_000491527.1.
- ATP + 1-phosphatidyl-1D-myo-inositol 4-phosphate(3-) <-> ADP + H+ + phosphatidylinositol 4,5-bisphosphate in the cytosol. ATP:1-phosphatidyl-1D-myo-inositol-4-phosphate 5-phosphotransferase, encoded by WP_000193393.1 or WP_000818618.1.

Genes: A1S7_RS22275, WP_000589423.1, WP_000570547.1, A1S7_RS16355, A1S7_RS07865, A1S7_RS21275, WP_001132966.1, WP_000491527.1, WP_000193393.1, WP_000818618.1